Mada106 (Talon-Jost/SynCom): fatty acid salvage
Organism: an organism or community that the file does not name
81 reactions and 7 genes.

reaction | equation | compartment | EC | gene rule | PMID
rxn00598_c0: Succinyl-CoA:acetyl-CoA C-acyltransferase | CoA + 3-Oxoadipyl-CoA => Acetyl-CoA + Succinyl-CoA | cytosol | 2.3.1.9, 2.3.1.16 | gnl_DSMZ_unitig_0_quiver_consensus_1456255_1457514 or gnl_DSMZ_unitig_0_quiver_consensus_2229361_2230407 | -
rxn00676_c0: acetyl-CoA:propanoyl-CoA 2-C-acetyltransferase | Acetyl-CoA + Propionyl-CoA <=> CoA + 2-Methylacetoacetyl-CoA | cytosol | 2.3.1.9, 2.3.1.16 | gnl_DSMZ_unitig_0_quiver_consensus_1456255_1457514 or gnl_DSMZ_unitig_0_quiver_consensus_2229361_2230407 | -
rxn00874_c0: butanoyl-CoA:acetyl-CoA C-butanoyltransferase | Acetyl-CoA + Butyryl-CoA <=> CoA + 3-Oxohexanoyl-CoA | cytosol | 2.3.1.9, 2.3.1.16 | gnl_DSMZ_unitig_0_quiver_consensus_1456255_1457514 or gnl_DSMZ_unitig_0_quiver_consensus_2229361_2230407 | -
rxn03249_c0: (S)-Hydroxyhexanoyl-CoA:NAD+ oxidoreductase | NAD + (S)-Hydroxyhexanoyl-CoA <=> H+ + NADH + 3-Oxohexanoyl-CoA | cytosol | 1.1.1.35 | gnl_DSMZ_unitig_0_quiver_consensus_41105_43258 | -
rxn02680_c0: Octanoyl-CoA:acetyl-CoA C-acyltransferase | Acetyl-CoA + Octanoyl-CoA <=> CoA + 3-Oxodecanoyl-CoA | cytosol | 2.3.1.9, 2.3.1.16 | gnl_DSMZ_unitig_0_quiver_consensus_1456255_1457514 or gnl_DSMZ_unitig_0_quiver_consensus_2229361_2230407 | -
rxn03244_c0: (S)-Hydroxydecanoyl-CoA:NAD+ oxidoreductase | NAD + (S)-Hydroxydecanoyl-CoA <=> H+ + NADH + 3-Oxodecanoyl-CoA | cytosol | 1.1.1.35 | gnl_DSMZ_unitig_0_quiver_consensus_41105_43258 | -
rxn02804_c0: myristoyl-CoA:acetylCoA C-myristoyltransferase | Acetyl-CoA + Myristoyl-CoA <=> CoA + 3-Oxopalmitoyl-CoA | cytosol | 2.3.1.9, 2.3.1.16 | gnl_DSMZ_unitig_0_quiver_consensus_1456255_1457514 or gnl_DSMZ_unitig_0_quiver_consensus_2229361_2230407 | -
rxn03239_c0: (S)-3-Hydroxyhexadecanoyl-CoA:NAD+ oxidoreductase | NAD + (S)-3-Hydroxyhexadecanoyl-CoA <=> H+ + NADH + 3-Oxopalmitoyl-CoA | cytosol | 1.1.1.35 | gnl_DSMZ_unitig_0_quiver_consensus_41105_43258 | -
rxn03243_c0: Decanoyl-CoA:acetyl-CoA C-acyltransferase | Acetyl-CoA + Decanoyl-CoA <=> CoA + 3-Oxododecanoyl-CoA | cytosol | 2.3.1.9, 2.3.1.16 | gnl_DSMZ_unitig_0_quiver_consensus_1456255_1457514 or gnl_DSMZ_unitig_0_quiver_consensus_2229361_2230407 | -
rxn03242_c0: (S)-3-Hydroxydodecanoyl-CoA:NAD+ oxidoreductase | NAD + (S)-3-Hydroxydodecanoyl-CoA <=> H+ + NADH + 3-Oxododecanoyl-CoA | cytosol | 1.1.1.35 | gnl_DSMZ_unitig_0_quiver_consensus_41105_43258 | -
rxn03248_c0: Hexanoyl-CoA:acetyl-CoA C-acyltransferase | Acetyl-CoA + Hexanoyl-CoA <=> CoA + 3-Oxooctanoyl-CoA | cytosol | 2.3.1.9, 2.3.1.16 | gnl_DSMZ_unitig_0_quiver_consensus_1456255_1457514 or gnl_DSMZ_unitig_0_quiver_consensus_2229361_2230407 | -
rxn03246_c0: (S)-Hydroxyoctanoyl-CoA:NAD+ oxidoreductase | NAD + (S)-Hydroxyoctanoyl-CoA <=> H+ + NADH + 3-Oxooctanoyl-CoA | cytosol | 1.1.1.35 | gnl_DSMZ_unitig_0_quiver_consensus_41105_43258 | -
rxn03796_c0: rxn03796 | CoA + Benzoyl acetyl-CoA <=> H+ + Acetyl-CoA + Benzoyl-CoA | cytosol | 2.3.1.9, 2.3.1.16 | gnl_DSMZ_unitig_0_quiver_consensus_1456255_1457514 or gnl_DSMZ_unitig_0_quiver_consensus_2229361_2230407 | -
rxn05831_c0: Acyl-CoA:acetyl-CoA C-acyltransferase | Acetyl-CoA + Acyl-CoA <=> CoA + 3-Oxoacyl-CoA | cytosol | 2.3.1.9, 2.3.1.16 | gnl_DSMZ_unitig_0_quiver_consensus_1456255_1457514 or gnl_DSMZ_unitig_0_quiver_consensus_2229361_2230407 | -
rxn06037_c0: (3S)-3-Hydroxyacyl-CoA:NAD+ oxidoreductase | NAD + (S)-3-Hydroxyacyl-CoA <=> H+ + NADH + 3-Oxoacyl-CoA | cytosol | 1.1.1.35 | gnl_DSMZ_unitig_0_quiver_consensus_41105_43258 | -
rxn06510_c0: Lauroyl-CoA:acetyl-CoA C-acyltransferase | Acetyl-CoA + Lauroyl-CoA <=> CoA + 3-Oxotetradecanoyl-CoA | cytosol | 2.3.1.9, 2.3.1.16 | gnl_DSMZ_unitig_0_quiver_consensus_1456255_1457514 or gnl_DSMZ_unitig_0_quiver_consensus_2229361_2230407 | -
rxn06777_c0: (S)-3-Hydroxytetradecanoyl-CoA:NAD+ oxidoreductase | H+ + NADH + 3-Oxotetradecanoyl-CoA => NAD + (S)-3-Hydroxytetradecanoyl-CoA | cytosol | 1.1.1.35 | gnl_DSMZ_unitig_0_quiver_consensus_41105_43258 | -
rxn03241_c0: (S)-3-Hydroxytetradecanoyl-CoA hydro-lyase | (S)-3-Hydroxytetradecanoyl-CoA <=> H2O + (2E)-Tetradecenoyl-CoA | cytosol | 4.2.1.17 | gnl_DSMZ_unitig_0_quiver_consensus_41105_43258 | -
rxn07681_c0: rxn07681 | Acetyl-CoA + OPC6-CoA <=> CoA + 3-Oxo-OPC8-CoA | cytosol | 2.3.1.9, 2.3.1.16 | gnl_DSMZ_unitig_0_quiver_consensus_1456255_1457514 or gnl_DSMZ_unitig_0_quiver_consensus_2229361_2230407 | -
rxn07680_c0: rxn07680 | NAD + 3-Hydroxy-OPC8-CoA <=> H+ + NADH + 3-Oxo-OPC8-CoA | cytosol | 1.1.1.35 | gnl_DSMZ_unitig_0_quiver_consensus_41105_43258 | -
rxn07685_c0: rxn07685 | Acetyl-CoA + OPC4-CoA <=> CoA + 3-Oxo-OPC6-CoA | cytosol | 2.3.1.9, 2.3.1.16 | gnl_DSMZ_unitig_0_quiver_consensus_1456255_1457514 or gnl_DSMZ_unitig_0_quiver_consensus_2229361_2230407 | -
rxn07684_c0: rxn07684 | NAD + 3-Hydroxy-OPC6-CoA <=> H+ + NADH + 3-Oxo-OPC6-CoA | cytosol | 1.1.1.35 | gnl_DSMZ_unitig_0_quiver_consensus_41105_43258 | -
rxn07689_c0: rxn07689 | Acetyl-CoA + (+)-7-Isojasmonic acid CoA <=> CoA + 3-Oxo-OPC4-CoA | cytosol | 2.3.1.9, 2.3.1.16 | gnl_DSMZ_unitig_0_quiver_consensus_1456255_1457514 or gnl_DSMZ_unitig_0_quiver_consensus_2229361_2230407 | -
rxn07688_c0: rxn07688 | NAD + 3-Hydroxy-OPC4-CoA <=> H+ + NADH + 3-Oxo-OPC4-CoA | cytosol | 1.1.1.35 | gnl_DSMZ_unitig_0_quiver_consensus_41105_43258 | -
rxn07727_c0: rxn07727 | Acetyl-CoA + (4Z,7Z,10Z,13Z,16Z,19Z)-Docosahexaenoyl-CoA <=> CoA + (6Z,9Z,12Z,15Z,18Z,21Z)-3-Oxotetracosahexa-6,9,12,15,18,21-enoyl-CoA | cytosol | 2.3.1.9, 2.3.1.16 | gnl_DSMZ_unitig_0_quiver_consensus_1456255_1457514 or gnl_DSMZ_unitig_0_quiver_consensus_2229361_2230407 | -
rxn07743_c0: rxn07743 | Acetyl-CoA + (4Z,7Z,10Z,13Z,16Z)-Docosapentaenoyl-CoA <=> CoA + (6Z,9Z,12Z,15Z,18Z)-3-Oxotetracosapenta-6,9,12,15,18-enoyl-CoA | cytosol | 2.3.1.9, 2.3.1.16 | gnl_DSMZ_unitig_0_quiver_consensus_1456255_1457514 or gnl_DSMZ_unitig_0_quiver_consensus_2229361_2230407 | -
rxn07880_c0: 7-methyl-3-oxo-6-octenoyl-CoA:acetyl-CoA C-acyltransferase | CoA + 7-Methyl-3-oxo-6-octenoyl-CoA <=> Acetyl-CoA + 5-Methylhex-4-enoyl-CoA | cytosol | 2.3.1.9, 2.3.1.16 | gnl_DSMZ_unitig_0_quiver_consensus_1456255_1457514 or gnl_DSMZ_unitig_0_quiver_consensus_2229361_2230407 | -
rxn07884_c0: 3-methylcrotonyl-CoA:acetyl-CoA C-acyltransferase | CoA + 5-Methyl-3-oxo-4-hexenoyl-CoA <=> H+ + Acetyl-CoA + Dimethylacryloyl-CoA | cytosol | 2.3.1.9, 2.3.1.16 | gnl_DSMZ_unitig_0_quiver_consensus_1456255_1457514 or gnl_DSMZ_unitig_0_quiver_consensus_2229361_2230407 | -
rxn00873_c0: Butanoate:CoA ligase (AMP-forming) | ATP + CoA + Butyrate => PPi + H+ + AMP + Butyryl-CoA | cytosol | 6.2.1.3 | gnl_DSMZ_unitig_0_quiver_consensus_1199479_1197977 or gnl_DSMZ_unitig_0_quiver_consensus_1282971_1281625 or gnl_DSMZ_unitig_0_quiver_consensus_502272_503708 or gnl_DSMZ_unitig_0_quiver_consensus_905766_904294 | -
rxn00947_c0: Palmitate:CoA ligase (AMP-forming) | ATP + CoA + Palmitate => PPi + H+ + AMP + Palmitoyl-CoA | cytosol | 6.2.1.3 | gnl_DSMZ_unitig_0_quiver_consensus_1199479_1197977 or gnl_DSMZ_unitig_0_quiver_consensus_1282971_1281625 or gnl_DSMZ_unitig_0_quiver_consensus_502272_503708 or gnl_DSMZ_unitig_0_quiver_consensus_905766_904294 | -
rxn01451_c0: (S)-3-Hydroxybutanoyl-CoA:NAD+ oxidoreductase | NAD + (S)-3-Hydroxybutyryl-CoA <=> H+ + NADH + Acetoacetyl-CoA | cytosol | 1.1.1.35 | gnl_DSMZ_unitig_0_quiver_consensus_41105_43258 | -
rxn02911_c0: (S)-3-Hydroxydodecanoyl-CoA hydro-lyase | (S)-3-Hydroxydodecanoyl-CoA <=> H2O + (2E)-Dodecenoyl-CoA | cytosol | 4.2.1.17 | gnl_DSMZ_unitig_0_quiver_consensus_41105_43258 | -
rxn03240_c0: (S)-3-Hydroxyhexadecanoyl-CoA hydro-lyase | (S)-3-Hydroxyhexadecanoyl-CoA <=> H2O + (2E)-Hexadecenoyl-CoA | cytosol | 4.2.1.17 | gnl_DSMZ_unitig_0_quiver_consensus_41105_43258 | -
rxn03245_c0: (S)-Hydroxydecanoyl-CoA hydro-lyase | (S)-Hydroxydecanoyl-CoA <=> H2O + (2E)-Decenoyl-CoA | cytosol | 4.2.1.17 | gnl_DSMZ_unitig_0_quiver_consensus_41105_43258 | -
rxn03247_c0: (S)-Hydroxyoctanoyl-CoA hydro-lyase | (S)-Hydroxyoctanoyl-CoA <=> H2O + (2E)-Octenoyl-CoA | cytosol | 4.2.1.17 | gnl_DSMZ_unitig_0_quiver_consensus_41105_43258 | -
rxn03250_c0: (S)-Hydroxyhexanoyl-CoA hydro-lyase | (S)-Hydroxyhexanoyl-CoA <=> H2O + (2E)-Hexenoyl-CoA | cytosol | 4.2.1.17 | gnl_DSMZ_unitig_0_quiver_consensus_41105_43258 | -
rxn03287_c0: 3alpha,7alpha,24-trihydroxy-5beta-cholestanoyl-CoA:NAD+ oxidoreductase | NAD + 3alpha,7alpha,24-Trihydroxy-5beta-cholestanoyl-CoA <=> H+ + NADH + 3alpha,7alpha-Dihydroxy-5beta-24-oxocholestanoyl-CoA | cytosol | 1.1.1.35 | gnl_DSMZ_unitig_0_quiver_consensus_41105_43258 | -
rxn03288_c0: acetyl-CoA C-acyltransferase, putative / 3-ketoacyl-CoA thiolase, putative | CoA + 3alpha,7alpha-Dihydroxy-5beta-24-oxocholestanoyl-CoA => Propionyl-CoA + Chenodeoxyglycocholoyl-CoA | cytosol | 2.3.1.9, 2.3.1.16 | gnl_DSMZ_unitig_0_quiver_consensus_1456255_1457514 or gnl_DSMZ_unitig_0_quiver_consensus_2229361_2230407 | -
rxn03289_c0: 3alpha,7alpha,12alpha,24-tetrahydroxy-5beta-cholestanoyl-CoA:NAD+ oxidoreductase | NAD + 3alpha,7alpha,12alpha,24-Tetrahydroxy-5beta-cholestanoyl-CoA <=> H+ + NADH + 3alpha,7alpha,12alpha-Trihydroxy-5beta-24-oxocholestanoyl-CoA | cytosol | 1.1.1.35 | gnl_DSMZ_unitig_0_quiver_consensus_41105_43258 | -
rxn15495_c0: 3alpha,7alpha,12alpha,24-tetrahydroxy-5beta-cholestanoyl-CoA:NAD+ oxidoreductase | NAD + (24R,25R)-3alpha,7alpha,12alpha,24-Tetrahydroxy-5beta-cholestan-26- oyl-CoA <=> H+ + NADH + 3alpha,7alpha,12alpha-Trihydroxy-5beta-24-oxocholestanoyl-CoA | cytosol | 1.1.1.35 | gnl_DSMZ_unitig_0_quiver_consensus_41105_43258 | -
rxn03860_c0: (3S)-3-Hydroxyacyl-CoA:NAD+ oxidoreductase | NAD + (Hydroxymethylphenyl)succinyl-CoA <=> H+ + NADH + Benzoylsuccinyl-CoA | cytosol | 1.1.1.35 | gnl_DSMZ_unitig_0_quiver_consensus_41105_43258 | -
rxn04750_c0: (S)-3-hydroxyacyl-CoA:NAD+ oxidoreductase | H+ + NADH + 3-Oxoadipyl-CoA => NAD + (3S)-3-Hydroxyadipyl-CoA | cytosol | 1.1.1.35 | gnl_DSMZ_unitig_0_quiver_consensus_41105_43258 | -
rxn05247_c0: FACOAL140(ISO) | ATP + CoA + fa1 => PPi + AMP + fa1coa | cytosol | 6.2.1.3 | gnl_DSMZ_unitig_0_quiver_consensus_1199479_1197977 or gnl_DSMZ_unitig_0_quiver_consensus_1282971_1281625 or gnl_DSMZ_unitig_0_quiver_consensus_502272_503708 or gnl_DSMZ_unitig_0_quiver_consensus_905766_904294 | -
rxn05248_c0: FACOAL150(anteiso) | ATP + CoA + fa4 => PPi + AMP + fa4coa | cytosol | 6.2.1.3 | gnl_DSMZ_unitig_0_quiver_consensus_1199479_1197977 or gnl_DSMZ_unitig_0_quiver_consensus_1282971_1281625 or gnl_DSMZ_unitig_0_quiver_consensus_502272_503708 or gnl_DSMZ_unitig_0_quiver_consensus_905766_904294 | -
rxn05249_c0: FACOAL150(ISO) | ATP + CoA + fa3 => PPi + AMP + fa3coa | cytosol | 6.2.1.3 | gnl_DSMZ_unitig_0_quiver_consensus_1199479_1197977 or gnl_DSMZ_unitig_0_quiver_consensus_1282971_1281625 or gnl_DSMZ_unitig_0_quiver_consensus_502272_503708 or gnl_DSMZ_unitig_0_quiver_consensus_905766_904294 | -
rxn05250_c0: FACOAL160(ISO) | ATP + CoA + fa6 => PPi + AMP + fa6coa | cytosol | 6.2.1.3 | gnl_DSMZ_unitig_0_quiver_consensus_1199479_1197977 or gnl_DSMZ_unitig_0_quiver_consensus_1282971_1281625 or gnl_DSMZ_unitig_0_quiver_consensus_502272_503708 or gnl_DSMZ_unitig_0_quiver_consensus_905766_904294 | -
rxn05251_c0: FACOAL170(anteiso) | ATP + CoA + fa12 => PPi + AMP + fa12coa | cytosol | 6.2.1.3 | gnl_DSMZ_unitig_0_quiver_consensus_1199479_1197977 or gnl_DSMZ_unitig_0_quiver_consensus_1282971_1281625 or gnl_DSMZ_unitig_0_quiver_consensus_502272_503708 or gnl_DSMZ_unitig_0_quiver_consensus_905766_904294 | -
rxn05252_c0: FACOAL170(ISO) | ATP + CoA + fa11 => PPi + AMP + fa11coa | cytosol | 6.2.1.3 | gnl_DSMZ_unitig_0_quiver_consensus_1199479_1197977 or gnl_DSMZ_unitig_0_quiver_consensus_1282971_1281625 or gnl_DSMZ_unitig_0_quiver_consensus_502272_503708 or gnl_DSMZ_unitig_0_quiver_consensus_905766_904294 | -
rxn05736_c0: acyl-coenzyme A ligase | ATP + CoA + Myristic acid => PPi + H+ + AMP + Myristoyl-CoA | cytosol | 6.2.1.3 | gnl_DSMZ_unitig_0_quiver_consensus_1199479_1197977 or gnl_DSMZ_unitig_0_quiver_consensus_1282971_1281625 or gnl_DSMZ_unitig_0_quiver_consensus_502272_503708 or gnl_DSMZ_unitig_0_quiver_consensus_905766_904294 | -
rxn06216_c0: (3S)-3-Hydroxyacyl-CoA hydro-lyase | (S)-3-Hydroxyacyl-CoA <=> H2O + trans-2-Enoyl-CoA | cytosol | 4.2.1.17 | gnl_DSMZ_unitig_0_quiver_consensus_41105_43258 | -
rxn07679_c0: rxn07679 | 3-Hydroxy-OPC8-CoA <=> H2O + trans-2-Enoyl-OPC8-CoA | cytosol | 4.2.1.17 | gnl_DSMZ_unitig_0_quiver_consensus_41105_43258 | -
rxn07683_c0: rxn07683 | 3-Hydroxy-OPC6-CoA <=> H2O + trans-2-Enoyl-OPC6-CoA | cytosol | 4.2.1.17 | gnl_DSMZ_unitig_0_quiver_consensus_41105_43258 | -
rxn07687_c0: rxn07687 | 3-Hydroxy-OPC4-CoA <=> H2O + trans-2-Enoyl-OPC4-CoA | cytosol | 4.2.1.17 | gnl_DSMZ_unitig_0_quiver_consensus_41105_43258 | -
rxn07883_c0: 3-hydroxy-5-methylhex-4-enoyl-CoA:NAD+ oxidoreductase | NAD + 3-Hydroxy-5-methylhex-4-enoyl-CoA <=> H+ + NADH + 5-Methyl-3-oxo-4-hexenoyl-CoA | cytosol | 1.1.1.35 | gnl_DSMZ_unitig_0_quiver_consensus_41105_43258 | -
rxn08448_c0: fatty-acid-CoA ligase (decanoate transport via vectoral Co-A coupling) | ATP [cytosol] + CoA [cytosol] + H+ [extracellular space] + Decanoate [extracellular space] => PPi [cytosol] + 2 H+ [cytosol] + AMP [cytosol] + Decanoyl-CoA [cytosol] | several | 6.2.1.3 | gnl_DSMZ_unitig_0_quiver_consensus_1199479_1197977 or gnl_DSMZ_unitig_0_quiver_consensus_1282971_1281625 or gnl_DSMZ_unitig_0_quiver_consensus_502272_503708 or gnl_DSMZ_unitig_0_quiver_consensus_905766_904294 | -
rxn08449_c0: fatty-acid-CoA ligase (dodecanoate transport via vectoral Co-A coupling) | ATP [cytosol] + CoA [cytosol] + H+ [extracellular space] + ddca [extracellular space] => PPi [cytosol] + 2 H+ [cytosol] + AMP [cytosol] + Lauroyl-CoA [cytosol] | several | 6.2.1.3 | gnl_DSMZ_unitig_0_quiver_consensus_1199479_1197977 or gnl_DSMZ_unitig_0_quiver_consensus_1282971_1281625 or gnl_DSMZ_unitig_0_quiver_consensus_502272_503708 or gnl_DSMZ_unitig_0_quiver_consensus_905766_904294 | -
rxn08450_c0: fatty-acid-CoA ligase (tetradecanoate transport via vectoral Co-A coupling) | ATP [cytosol] + CoA [cytosol] + H+ [extracellular space] + Myristic acid [extracellular space] => PPi [cytosol] + 2 H+ [cytosol] + AMP [cytosol] + Myristoyl-CoA [cytosol] | several | 6.2.1.3 | gnl_DSMZ_unitig_0_quiver_consensus_1199479_1197977 or gnl_DSMZ_unitig_0_quiver_consensus_1282971_1281625 or gnl_DSMZ_unitig_0_quiver_consensus_502272_503708 or gnl_DSMZ_unitig_0_quiver_consensus_905766_904294 | -
rxn08451_c0: fatty-acid-CoA ligase (tetradecenoate transport via vectoral Co-A coupling) | ATP [cytosol] + CoA [cytosol] + H+ [extracellular space] + tetradecenoate [extracellular space] => PPi [cytosol] + H+ [cytosol] + AMP [cytosol] + Tetradecenoyl-CoA [cytosol] | several | 6.2.1.3 | gnl_DSMZ_unitig_0_quiver_consensus_1199479_1197977 or gnl_DSMZ_unitig_0_quiver_consensus_1282971_1281625 or gnl_DSMZ_unitig_0_quiver_consensus_502272_503708 or gnl_DSMZ_unitig_0_quiver_consensus_905766_904294 | -
rxn08452_c0: fatty-acid-CoA ligase (hexadecanoate transport via vectoral Co-A coupling) | ATP [cytosol] + CoA [cytosol] + H+ [extracellular space] + Palmitate [extracellular space] => PPi [cytosol] + 2 H+ [cytosol] + AMP [cytosol] + Palmitoyl-CoA [cytosol] | several | 6.2.1.3 | gnl_DSMZ_unitig_0_quiver_consensus_1199479_1197977 or gnl_DSMZ_unitig_0_quiver_consensus_1282971_1281625 or gnl_DSMZ_unitig_0_quiver_consensus_502272_503708 or gnl_DSMZ_unitig_0_quiver_consensus_905766_904294 | -
rxn08453_c0: fatty-acid-CoA ligase (hexadecenoate transport via vectoral Co-A coupling) | ATP [cytosol] + CoA [cytosol] + H+ [extracellular space] + hexadecenoate [extracellular space] => PPi [cytosol] + H+ [cytosol] + AMP [cytosol] + Hexadecenoyl-CoA [cytosol] | several | 6.2.1.3 | gnl_DSMZ_unitig_0_quiver_consensus_1199479_1197977 or gnl_DSMZ_unitig_0_quiver_consensus_1282971_1281625 or gnl_DSMZ_unitig_0_quiver_consensus_502272_503708 or gnl_DSMZ_unitig_0_quiver_consensus_905766_904294 | -
rxn08454_c0: fatty-acid-CoA ligase (octadecanoate transport via vectoral Co-A coupling) | ATP [cytosol] + CoA [cytosol] + H+ [extracellular space] + ocdca [extracellular space] => PPi [cytosol] + 2 H+ [cytosol] + AMP [cytosol] + strcoa [cytosol] | several | 6.2.1.3 | gnl_DSMZ_unitig_0_quiver_consensus_1199479_1197977 or gnl_DSMZ_unitig_0_quiver_consensus_1282971_1281625 or gnl_DSMZ_unitig_0_quiver_consensus_502272_503708 or gnl_DSMZ_unitig_0_quiver_consensus_905766_904294 | -
rxn08455_c0: fatty-acid-CoA ligase (octadecenoate transport via vectoral Co-A coupling) | ATP [cytosol] + CoA [cytosol] + H+ [extracellular space] + octadecenoate [extracellular space] => PPi [cytosol] + H+ [cytosol] + AMP [cytosol] + Octadecenoyl-CoA [cytosol] | several | 6.2.1.3 | gnl_DSMZ_unitig_0_quiver_consensus_1199479_1197977 or gnl_DSMZ_unitig_0_quiver_consensus_1282971_1281625 or gnl_DSMZ_unitig_0_quiver_consensus_502272_503708 or gnl_DSMZ_unitig_0_quiver_consensus_905766_904294 | -
rxn08456_c0: fatty-acid-CoA ligase (hexanoate transport via vectoral Co-A coupling) | ATP [cytosol] + CoA [cytosol] + H+ [extracellular space] + Hexanoate [extracellular space] => PPi [cytosol] + 2 H+ [cytosol] + AMP [cytosol] + Hexanoyl-CoA [cytosol] | several | 6.2.1.3 | gnl_DSMZ_unitig_0_quiver_consensus_1199479_1197977 or gnl_DSMZ_unitig_0_quiver_consensus_1282971_1281625 or gnl_DSMZ_unitig_0_quiver_consensus_502272_503708 or gnl_DSMZ_unitig_0_quiver_consensus_905766_904294 | -
rxn08457_c0: fatty-acid-CoA ligase (octanoate transport via vectoral Co-A coupling) | ATP [cytosol] + CoA [cytosol] + H+ [extracellular space] + octanoate [extracellular space] => PPi [cytosol] + 2 H+ [cytosol] + AMP [cytosol] + Octanoyl-CoA [cytosol] | several | 6.2.1.3 | gnl_DSMZ_unitig_0_quiver_consensus_1199479_1197977 or gnl_DSMZ_unitig_0_quiver_consensus_1282971_1281625 or gnl_DSMZ_unitig_0_quiver_consensus_502272_503708 or gnl_DSMZ_unitig_0_quiver_consensus_905766_904294 | -
rxn08700_c0: 3-hydroxyacyl-CoA dehydrogenase (3-oxooctadecanoyl-CoA) | NAD + (S)-3-Hydroxyoctadecanoyl-CoA => H+ + NADH + 3-Oxostearoyl-CoA | cytosol | 1.1.1.35 | gnl_DSMZ_unitig_0_quiver_consensus_41105_43258 | -
rxn08767_c0: 3-ketoacyl-CoA thiolase | CoA + 3-Oxostearoyl-CoA => H+ + Acetyl-CoA + Palmitoyl-CoA | cytosol | 2.3.1.9, 2.3.1.16 | gnl_DSMZ_unitig_0_quiver_consensus_1456255_1457514 or gnl_DSMZ_unitig_0_quiver_consensus_2229361_2230407 | -
rxn09444_c0: octanoyl-CoA ligase | ATP + CoA + octanoate => PPi + H+ + AMP + Octanoyl-CoA | cytosol | 6.2.1.3 | gnl_DSMZ_unitig_0_quiver_consensus_1199479_1197977 or gnl_DSMZ_unitig_0_quiver_consensus_1282971_1281625 or gnl_DSMZ_unitig_0_quiver_consensus_502272_503708 or gnl_DSMZ_unitig_0_quiver_consensus_905766_904294 | -
rxn09447_c0: fatty-acid--CoA ligase (octadecynoate) | ATP + CoA + octadecynoate => PPi + AMP + Octadecynoyl-CoA | cytosol | 6.2.1.3 | gnl_DSMZ_unitig_0_quiver_consensus_1199479_1197977 or gnl_DSMZ_unitig_0_quiver_consensus_1282971_1281625 or gnl_DSMZ_unitig_0_quiver_consensus_502272_503708 or gnl_DSMZ_unitig_0_quiver_consensus_905766_904294 | -
rxn09449_c0: acyl-coenzyme A ligase | ATP + CoA + ocdca => PPi + H+ + AMP + strcoa | cytosol | 6.2.1.3 | gnl_DSMZ_unitig_0_quiver_consensus_1199479_1197977 or gnl_DSMZ_unitig_0_quiver_consensus_1282971_1281625 or gnl_DSMZ_unitig_0_quiver_consensus_502272_503708 or gnl_DSMZ_unitig_0_quiver_consensus_905766_904294 | -
rxn09452_c0: acyl-coenzyme A ligase | ATP + CoA + ddca => PPi + H+ + AMP + Lauroyl-CoA | cytosol | 6.2.1.3 | gnl_DSMZ_unitig_0_quiver_consensus_1199479_1197977 or gnl_DSMZ_unitig_0_quiver_consensus_1282971_1281625 or gnl_DSMZ_unitig_0_quiver_consensus_502272_503708 or gnl_DSMZ_unitig_0_quiver_consensus_905766_904294 | -
rxn09453_c0: fatty-acid--CoA ligase (decanoate), peroxisomal | ATP + CoA + Decanoate => PPi + H+ + AMP + Decanoyl-CoA | cytosol | 6.2.1.3 | gnl_DSMZ_unitig_0_quiver_consensus_1199479_1197977 or gnl_DSMZ_unitig_0_quiver_consensus_1282971_1281625 or gnl_DSMZ_unitig_0_quiver_consensus_502272_503708 or gnl_DSMZ_unitig_0_quiver_consensus_905766_904294 | -
rxn10019_c0: fatty-acid--CoA ligase (Iso-C16:1) | ATP + CoA + Fatty acid (Iso-C16:1) <=> PPi + H+ + AMP + Iso-C16:1 CoA | cytosol | 6.2.1.3 | gnl_DSMZ_unitig_0_quiver_consensus_1199479_1197977 or gnl_DSMZ_unitig_0_quiver_consensus_1282971_1281625 or gnl_DSMZ_unitig_0_quiver_consensus_502272_503708 or gnl_DSMZ_unitig_0_quiver_consensus_905766_904294 | -
rxn10020_c0: fatty-acid--CoA ligase (anteiso-C17:1) | ATP + CoA + Fatty acid (Anteiso-C17:1) <=> PPi + H+ + AMP + Anteiso-C17:1 CoA | cytosol | 6.2.1.3 | gnl_DSMZ_unitig_0_quiver_consensus_1199479_1197977 or gnl_DSMZ_unitig_0_quiver_consensus_1282971_1281625 or gnl_DSMZ_unitig_0_quiver_consensus_502272_503708 or gnl_DSMZ_unitig_0_quiver_consensus_905766_904294 | -
rxn10021_c0: fatty-acid--CoA ligase (Iso-C17:1) | ATP + CoA + Fatty acid (Iso-C17:1) <=> PPi + H+ + AMP + Iso-C17:1 CoA | cytosol | 6.2.1.3 | gnl_DSMZ_unitig_0_quiver_consensus_1199479_1197977 or gnl_DSMZ_unitig_0_quiver_consensus_1282971_1281625 or gnl_DSMZ_unitig_0_quiver_consensus_502272_503708 or gnl_DSMZ_unitig_0_quiver_consensus_905766_904294 | -
rxn10404_c0: fatty-acid--CoA ligase (Iso-C14:0) | ATP + CoA + fa1 => PPi + AMP + Iso-C14:0 CoA | cytosol | 6.2.1.3 | gnl_DSMZ_unitig_0_quiver_consensus_1199479_1197977 or gnl_DSMZ_unitig_0_quiver_consensus_1282971_1281625 or gnl_DSMZ_unitig_0_quiver_consensus_502272_503708 or gnl_DSMZ_unitig_0_quiver_consensus_905766_904294 | -
rxn10405_c0: fatty-acid--CoA ligase (anteiso-C15:0) | ATP + CoA + fa4 => PPi + AMP + Anteiso-C15:0 CoA | cytosol | 6.2.1.3 | gnl_DSMZ_unitig_0_quiver_consensus_1199479_1197977 or gnl_DSMZ_unitig_0_quiver_consensus_1282971_1281625 or gnl_DSMZ_unitig_0_quiver_consensus_502272_503708 or gnl_DSMZ_unitig_0_quiver_consensus_905766_904294 | -
rxn10406_c0: fatty-acid--CoA ligase (Iso-C15:0) | ATP + CoA + fa3 => PPi + AMP + Iso-C15:0 CoA | cytosol | 6.2.1.3 | gnl_DSMZ_unitig_0_quiver_consensus_1199479_1197977 or gnl_DSMZ_unitig_0_quiver_consensus_1282971_1281625 or gnl_DSMZ_unitig_0_quiver_consensus_502272_503708 or gnl_DSMZ_unitig_0_quiver_consensus_905766_904294 | -
rxn10407_c0: fatty-acid--CoA ligase (Iso-C16:0) | ATP + CoA + fa6 => PPi + AMP + Iso-C16:0 CoA | cytosol | 6.2.1.3 | gnl_DSMZ_unitig_0_quiver_consensus_1199479_1197977 or gnl_DSMZ_unitig_0_quiver_consensus_1282971_1281625 or gnl_DSMZ_unitig_0_quiver_consensus_502272_503708 or gnl_DSMZ_unitig_0_quiver_consensus_905766_904294 | -
rxn10409_c0: fatty-acid--CoA ligase (Iso-C17:0) | ATP + CoA + fa11 => PPi + AMP + Iso-C17:0 CoA | cytosol | 6.2.1.3 | gnl_DSMZ_unitig_0_quiver_consensus_1199479_1197977 or gnl_DSMZ_unitig_0_quiver_consensus_1282971_1281625 or gnl_DSMZ_unitig_0_quiver_consensus_502272_503708 or gnl_DSMZ_unitig_0_quiver_consensus_905766_904294 | -
rxn12282_c0: acyl coa transferase (c18:1(c9)) | ATP + CoA + Oleate => PPi + H+ + AMP + cis-octadec-9-enoyl-coa | cytosol | 6.2.1.3 | gnl_DSMZ_unitig_0_quiver_consensus_1199479_1197977 or gnl_DSMZ_unitig_0_quiver_consensus_1282971_1281625 or gnl_DSMZ_unitig_0_quiver_consensus_502272_503708 or gnl_DSMZ_unitig_0_quiver_consensus_905766_904294 | -
rxn15510_c0: 3-Hydroxy-2-methylpropanoate:NAD+ oxidoreductase | NAD + (2R)-3-hydroxy-2-methylpropanoate <=> H+ + NADH + (2S)-2-methyl-3-oxopropanoate | cytosol | 1.1.1.35 | gnl_DSMZ_unitig_0_quiver_consensus_41105_43258 | -